One subsystem of SRR9206155.asm1 (Gibbons-Lab/2021_microbiome_course_data), a genome-scale metabolic model of an organism or community that the file does not name: 7 reactions and 4 genes.
The model file names no subsystems; reactions are grouped by the subsystem or pathway that their identifiers have in BiGG, VMH, KEGG or MetaCyc, so a group may be only a fragment of its pathway.

1. Fatty acid  CoA ligase  hexadecanoate, EC 6.2.1.3
   ATP + CoA + Hexadecanoate (n-C16:0) → AMP + Palmitoyl-CoA (n-C16:0CoA) + Diphosphate  (cytosol)
   Genes: k141_1_47 or k141_68_50 or k141_94_23 or k141_94_53

2. Fatty acid  CoA ligase  hexadecenoate
   ATP + CoA + Hexadecenoate (n-C16:1) → AMP + Hexadecenoyl-CoA (n-C16:1CoA) + Diphosphate  (cytosol)
   Genes: k141_1_47 or k141_68_50 or k141_94_23 or k141_94_53

3. Fatty acid  CoA ligase  octadecanoate, EC 6.2.1.3
   ATP + CoA + Octadecanoate (n-C18:0) → AMP + Diphosphate + Stearoyl-CoA (n-C18:0CoA)  (cytosol)
   Genes: k141_1_47 or k141_68_50 or k141_94_23 or k141_94_53

4. Fatty acid  CoA ligase  octadecenoate
   ATP + CoA + Octadecenoate (n-C18:1) → AMP + Octadecenoyl-CoA (n-C18:1CoA) + Diphosphate  (cytosol)
   Genes: k141_1_47 or k141_68_50 or k141_94_23 or k141_94_53

5. Fatty-acid--CoA ligase
   ATP + CoA + Vaccenic acid → AMP + Diphosphate + Vaccenyl coenzyme A  (cytosol)
   Genes: k141_1_47 or k141_68_50 or k141_94_23

6. Linoleic acid:CoA ligase (AMP-forming), EC 6.2.1.3
   ATP + CoA + Linoleic acid (all cis C18:2) n-6 → AMP + Linoleic coenzyme A + Diphosphate  (cytosol)
   Genes: k141_1_47 or k141_68_50 or k141_94_23 or k141_94_53

7. Fatty-acid--CoA ligase (octanoate), EC 6.2.1.3
   ATP + CoA + Octanoate (n-C8:0) → AMP + Octanoyl-CoA (n-C8:0CoA) + Diphosphate  (cytosol)
   Genes: k141_1_47 or k141_68_50 or k141_94_23 or k141_94_53

Genes: k141_1_47, k141_68_50, k141_94_23, k141_94_53

Subsystem: Fatty acid activation